tRNA charging in Bacillus methanolicus MGA3
Subsystem of Bacillus methanolicus MGA3 (MSB4MCF/Microbial-Cell-Factories), a genome-scale metabolic model of Bacillus methanolicus MGA3. It holds 20 reactions and 20 genes.
The model file names no subsystems; reactions are grouped by the subsystem or pathway that their identifiers have in BiGG, VMH, KEGG or MetaCyc, so a group may be only a fragment of its pathway.

1. Methionyl-tRNA synthetase, EC 6.1.1.10
   ATP + L-Methionine + tRNA(Met) -> AMP + L-Methionyl-tRNA (Met) + Diphosphate  (cytosol)
   Genes: BMMGA3_RS00235
   KEGG R03659; MetaNetX MNXR101488

2. Methionyl-tRNA formyltransferase, EC 2.1.2.9
   10-Formyltetrahydrofolate + L-Methionyl-tRNA (Met) -> N-Formylmethionyl-tRNA + H+ + 5,6,7,8-Tetrahydrofolate  (cytosol)
   Genes: BMMGA3_RS05700
   KEGG R03940; MetaNetX MNXR99604

3. Glutaminyl-tRNA synthetase, EC 6.1.1.18
   ATP + L-Glutamine + tRNA(Gln) -> AMP + L-Glutaminyl-tRNA(Gln) + Diphosphate  (cytosol)
   Genes: BMMGA3_RS02760
   KEGG R03652; MetaNetX MNXR100257

4. Tryptophanyl-tRNA synthetase, EC 6.1.1.2
   ATP + tRNA(Trp) + L-Tryptophan -> AMP + Diphosphate + L-Tryptophanyl-tRNA(Trp)  (cytosol)
   Genes: BMMGA3_RS04425
   KEGG R03664; MetaNetX MNXR104948

5. Seryl-tRNA synthetase, EC 6.1.1.11
   ATP + L-Serine + tRNA(Ser) -> AMP + Diphosphate + L-Seryl-tRNA(Ser)  (cytosol)
   Genes: BMMGA3_RS00095
   KEGG R03662; MetaNetX MNXR104350

6. Prolyl-tRNA synthetase, EC 6.1.1.15
   ATP + L-Proline + tRNA(Pro) -> AMP + Diphosphate + L-Prolyl-tRNA(Pro)  (cytosol)
   Genes: BMMGA3_RS06130
   KEGG R03661; MetaNetX MNXR103208

7. Threonyl-tRNA synthetase, EC 6.1.1.3
   ATP + L-Threonine + tRNA(Thr) -> AMP + Diphosphate + L-Threonyl-tRNA(Thr)  (cytosol)
   Genes: BMMGA3_RS12515
   KEGG R03663; MetaNetX MNXR104848

8. Alanyl-tRNA synthetase, EC 6.1.1.7
   L-Alanine + ATP + tRNA(Ala) -> L-Alanyl-tRNA(Ala) + AMP + Diphosphate  (cytosol)
   Genes: BMMGA3_RS11790
   MetaNetX MNXR95701

9. tyrosyl-tRNA synthetase, EC 6.1.1.1
   ATP + tRNA(Tyr) + L-Tyrosine -> AMP + Diphosphate + L-Tyrosyl-tRNA(Tyr)  (cytosol)
   Genes: BMMGA3_RS12835
   KEGG R02918; MetaNetX MNXR105001

10. Aspartyl-tRNA synthetase, EC 6.1.1.12, 6.1.1.23
   L-Aspartate + ATP + tRNA(Asp) -> AMP + L-Aspartyl-tRNA(Asp) + Diphosphate  (cytosol)
   Genes: BMMGA3_RS11850
   KEGG R05577; MetaNetX MNXR96101

11. Cysteinyl-tRNA synthetase, EC 6.1.1.15, 6.1.1.16
   ATP + L-Cysteine + tRNA(Cys) -> AMP + L-Cysteinyl-tRNA(Cys) + Diphosphate  (cytosol)
   Genes: BMMGA3_RS00600
   KEGG R03650; MetaNetX MNXR97018

12. Valyl-tRNA synthetase, EC 6.1.1.9
   ATP + tRNA(Val) + L-Valine -> AMP + Diphosphate + L-Valyl-tRNA(Val)  (cytosol)
   Genes: BMMGA3_RS12195
   KEGG R03665; MetaNetX MNXR105186

13. Isoleucyl-tRNA synthetase, EC 6.1.1.5
   ATP + L-Isoleucine + tRNA(Ile) -> AMP + L-Isoleucyl-tRNA(Ile) + Diphosphate  (cytosol)
   Genes: BMMGA3_RS05585
   KEGG R03656; MetaNetX MNXR100820

14. Leucyl-tRNA synthetase, EC 6.1.1.4
   ATP + L-Leucine + tRNA(Leu) -> AMP + L-Leucyl-tRNA(Leu) + Diphosphate  (cytosol)
   Genes: BMMGA3_RS13055
   KEGG R03657; MetaNetX MNXR101053

15. Seryl-tRNA synthetase (selenocystein), EC 6.1.1.11
   ATP + L-Serine + tRNA(SeCys) -> AMP + Diphosphate + L-Seryl-tRNA(Sec)  (cytosol)
   Genes: BMMGA3_RS00095
   MetaNetX MNXR104309

16. selenocysteine synthase, EC 2.9.1.1
   Selenophosphate + L-Seryl-tRNA(Sec) -> H+ + Phosphate + L-Selenocysteinyl-tRNA(Sec)  (cytosol)
   Genes: BMMGA3_RS07020
   KEGG R08219; MetaNetX MNXR104314

17. Phenylalanyl-tRNA synthetase, EC 6.1.1.20
   ATP + L-Phenylalanine + tRNA(Phe) -> AMP + L-Phenylalanyl-tRNA(Phe) + Diphosphate  (cytosol)
   Genes: BMMGA3_RS12460 and BMMGA3_RS12465
   KEGG R03660; MetaNetX MNXR102634

18. Lysyl-tRNA synthetase, EC 6.1.1.6
   ATP + L-Lysine + tRNA(Lys) -> AMP + L-Lysine-tRNA (Lys) + Diphosphate  (cytosol)
   Genes: BMMGA3_RS00460
   KEGG R03658; MetaNetX MNXR101264

19. Histidyl-tRNA synthetase, EC 6.1.1.21
   ATP + L-Histidine + tRNA(His) -> AMP + L-Histidyl-tRNA(His) + Diphosphate  (cytosol)
   Genes: BMMGA3_RS11855
   KEGG R03655; MetaNetX MNXR100643

20. Asparaginyl-tRNA synthetase, EC 6.1.1.22
   L-Asparagine + ATP + tRNA(Asn) -> AMP + L-Asparaginyl-tRNA(Asn) + Diphosphate  (cytosol)
   Genes: BMMGA3_RS10155
   KEGG R03648; MetaNetX MNXR96064